KBase model GCF_000953195.1: Alternate Carbon Metabolism
Organism: Acholeplasma oculi
10 reactions and 4 genes.
The model file names no subsystems; reactions are grouped by the subsystem or pathway that their identifiers have in BiGG, VMH, KEGG or MetaCyc, so a group may be only a fragment of its pathway.

- H2O + Arbutin-6P <=> D-glucose-6-phosphate + Quinol in the cytosol. Arbutin 6-phosphate glucohydrolase (EC 3.2.1.86), encoded by VV22_RS05945.
- Glycolate + Ubiquinone-8 <=> Glyoxalate + Ubiquinol-8 in the cytosol. Glycolate oxidase, encoded by VV22_RS05960.
- Glycolate + Menaquinone 8 => Glyoxalate + Menaquinol 8 in the cytosol. Glycolate oxidase, encoded by VV22_RS05960.
- Glycolate + 2-Demethylmenaquinone 8 => Glyoxalate + 2-Demethylmenaquinol 8 in the cytosol. Glycolate oxidase, encoded by VV22_RS05960.
- CO2 + 2 NH3 + Ureidoglycolate => 2 H2O + 2 H+ + Allantoate in the cytosol. allantoate amidohydrolase (EC 3.5.3.9), no gene assigned.
- H2O + Maltopentaose <=> D-Glucose + Maltotetraose in the cytosol. Maltodextrin glucosidase (maltopentaose), encoded by VV22_RS03625.
- H2O + Maltohexaose <=> D-Glucose + Maltopentaose in the cytosol. Maltodextrin glucosidase (maltohexaose), encoded by VV22_RS03625.
- H2O + Maltotetraose <=> D-Glucose + Amylotriose in the cytosol. Maltodextrin glucosidase (maltotetraose), encoded by VV22_RS03625.
- H2O + Maltoheptaose <=> D-Glucose + Maltohexaose in the cytosol. Maltodextrin glucosidase (maltoheptaose), encoded by VV22_RS03625.
- Maltose + Maltohexaose <=> D-Glucose + Maltoheptaose in the cytosol. Amylomaltase (maltohexaose) (EC 2.4.1.25), encoded by VV22_RS03620.

Genes: VV22_RS03625, VV22_RS05945, VV22_RS05960, VV22_RS03620